AGORA 1.03 Ralstonia sp. 5_7_47FAA: Histidine metabolism
Organism: Ralstonia sp. 5_7_47FAA
16 reactions and 21 genes.

reaction | equation | compartment | EC | gene rule | PMID
ATP phosphoribosyltransferase | ATP + 5-Phospho-alpha-D-ribose 1-diphosphate → Diphosphate + 1-(5-Phosphoribosyl)-ATP | cytosol | 2.4.2.17 | 658664.3.peg.3785 and 658664.3.peg.4385 | -
phosphoribosyl-ATP pyrophosphatase | H2O + 1-(5-Phosphoribosyl)-ATP → H+ + Diphosphate + 1-(5-Phosphoribosyl)-AMP | cytosol | 3.6.1.31 | 658664.3.peg.4393 and 658664.3.peg.4394 | -
phosphoribosyl-AMP cyclohydrolase | H2O + 1-(5-Phosphoribosyl)-AMP → 1-(5-Phosphoribosyl)-5-[(5-phosphoribosylamino)methylideneamino]imidazole-4-carboxamide | cytosol | 3.5.4.19 | 658664.3.peg.4393 and 658664.3.peg.4394 | -
1-(5-phosphoribosyl)-5-[(5-phosphoribosylamino)methylideneamino)imidazole-4-carboxamide isomerase | 1-(5-Phosphoribosyl)-5-[(5-phosphoribosylamino)methylideneamino]imidazole-4-carboxamide ⇌ 5-[(5-phospho-1-deoxyribulos-1-ylamino)methylideneamino]-1-(5-phosphoribosyl)imidazole-4-carboxamide | cytosol | 5.3.1.16 | 658664.3.peg.4391 | -
Imidazole-glycerol-3-phosphate synthase | L-glutamine + 5-[(5-phospho-1-deoxyribulos-1-ylamino)methylideneamino]-1-(5-phosphoribosyl)imidazole-4-carboxamide → 5-Amino-1-(5-Phospho-D-ribosyl)imidazole-4-carboxamide + D-erythro-1-(Imidazol-4-yl)glycerol 3-phosphate + L-glutamate(1-) + H+ | cytosol | 2.4.2.-, 4.1.3.-, 4.3.2. | 658664.3.peg.3574 or 658664.3.peg.4389 or 658664.3.peg.4390 | -
imidazoleglycerol-phosphate dehydratase | D-erythro-1-(Imidazol-4-yl)glycerol 3-phosphate → H2O + 3-(Imidazol-4-yl)-2-oxopropyl phosphate | cytosol | 4.2.1.19 | 658664.3.peg.4388 | -
Histidinol-phosphate aminotransferase (EC 2.6.1.9) | 2-Oxoglutarate + L-Histidinol phosphate ⇌ L-glutamate(1-) + 3-(Imidazol-4-yl)-2-oxopropyl phosphate | cytosol | 2.6.1.9 | 658664.3.peg.1279 or 658664.3.peg.4387 | -
histidinol-phosphatase | H2O + L-Histidinol phosphate → L-Histidinol + phosphate | cytosol | 3.1.3.15 | 658664.3.peg.1366 | -
histidinol dehydrogenase | H2O + L-Histidinol + 2 NAD+ → 3 H+ + L-histidine + 2 NADH | cytosol | 1.1.1.23 | 658664.3.peg.4386 | -
Histidase | L-histidine → Ammonium + Urocanate | cytosol | - | 658664.3.peg.2789 | -
Urocanase | H2O + Urocanate → 4-Imidazolone-5-propanoate | cytosol | 4.2.1.49 | 658664.3.peg.2788 | -
Imidazolonepropionase | 4-Imidazolone-5-propanoate + H2O → N-Formimidoyl-L-glutamate + H+ | cytosol | 3.5.2, 3.5.2.7 | 658664.3.peg.2791 | -
formimidoylglutamase | N-Formimidoyl-L-glutamate + H2O + H+ → Formamide + L-glutamate(1-) | cytosol | 3.5.3.8 | 658664.3.peg.2790 or 658664.3.peg.2879 | -
L-histidinol:NAD+ oxidoreductase | L-Histidinol + NAD+ ⇌ H+ + L-Histidinal + NADH | cytosol | - | 658664.3.peg.4386 | -
L-histidinal:NAD+ oxidoreductase | H2O + L-Histidinal + NAD+ → 2 H+ + L-histidine + NADH | cytosol | - | 658664.3.peg.4386 | -
Imidazole Acetaldeyde Dehydrogenase | H2O + imidazole-4-acetaldehyde + NAD+ → 2 H+ + imidazol-4-ylacetate + NADH | cytosol | 1.2.1.3 | 658664.3.peg.3040 or 658664.3.peg.3096 or 658664.3.peg.766 | -

Genes: 658664.3.peg.3785, 658664.3.peg.4385, 658664.3.peg.2790, 658664.3.peg.2879, 658664.3.peg.2789, 658664.3.peg.4386, 658664.3.peg.1366, 658664.3.peg.1279, 658664.3.peg.4387, 658664.3.peg.3574, 658664.3.peg.4389, 658664.3.peg.4390, 658664.3.peg.4388, 658664.3.peg.3040, 658664.3.peg.3096, 658664.3.peg.766, 658664.3.peg.2791, 658664.3.peg.4393, 658664.3.peg.4394, 658664.3.peg.4391, 658664.3.peg.2788